One subsystem of AGORA2 Streptococcus mutans NVAB, a genome-scale metabolic model of Streptococcus mutans NVAB, version 2.01: 5 reactions and 9 genes.

1. acetolactate decarboxylase, EC 4.1.1.5
   (S)-2-Acetolactate + proton => (R)-Acetoin + Carbon dioxide  (cytosol)
   Genes: budA [WP_002263093.1] or SMU53_RS08930

2. acetoin dehydrogenase complex, EC 2.3.1.190
   (R)-Acetoin + Coenzyme A + Nicotinamide adenine dinucleotide <=> Acetaldehyde + Acetyl-CoA + proton + Nicotinamide adenine dinucleotide - reduced  (cytosol)
   Genes: SMU53_RS02820 and SMU53_RS00115 and SMU53_RS02645 and SMU53_RS02650

3. R R butanediol dehydrogenase, EC 1.1.1.4
   R R 2 3 Butanediol + Nicotinamide adenine dinucleotide <=> (R)-Acetoin + proton + Nicotinamide adenine dinucleotide - reduced  (cytosol)
   Genes: SMU53_RS00865

4. acyl-CoA dehydrogenase (butanoyl-CoA), EC 1.3.8.1
   crotonoyl-CoA(4-) + proton + Nicotinamide adenine dinucleotide - reduced <=> Butanoyl-CoA + Nicotinamide adenine dinucleotide  (cytosol)
   Genes: SMU53_RS06290

5. succinate-semialdehyde dehydrogenase (NAD), reversible, EC 1.2.1.16, 1.2.1.24
   Water + Nicotinamide adenine dinucleotide + Succinic semialdehyde <=> 2 proton + Nicotinamide adenine dinucleotide - reduced + Succinate  (cytosol)
   Genes: SMU53_RS09305

Genes: budA, SMU53_RS08930, SMU53_RS06290, SMU53_RS02820, SMU53_RS00115, SMU53_RS02645, SMU53_RS02650, SMU53_RS00865, SMU53_RS09305

Subsystem: Butanoate metabolism